# Glycerophospholipid metabolism - Pseudarthrobacter sp. So.54
KEGG pathway psso00564
Organism: Pseudarthrobacter sp. So.54 (Prokaryotes > Bacteria > Actinomycetota > Pseudarthrobacter)
Genes are placed on KEGG's reference pathway by orthology. The organism may not use every step.
Only part of this genome's gene assignments is listed here.
Class: Metabolism > Lipid metabolism

Reactions
CDP-diacylglycerol => Phosphatidylglycerophosphate. CDP-diacylglycerol + sn-Glycerol 3-phosphate <=> CMP + Phosphatidylglycerophosphate (R01801, EC 2.7.8.5). Catalysed by CDP-diacylglycerol---glycerol-3-phosphate 3-phosphatidyltransferase: pgsA (ACOM2C_19280).
